Pyrimidine metabolism in Plasmodium falciparum 3D7
Subsystem of pfal_T (Chenmengpin/computational-biology), a genome-scale metabolic model of Plasmodium falciparum 3D7. It holds 27 reactions and 19 genes.

- AMP + GTP <=> ADP + GDP in the mitochondria. adentylate kinase (GTP) (EC 2.7.4.10, 2.7.4.4), encoded by GAK.
- ATP + CMP <=> ADP + CDP in the cytosol. cytidylate kinase (CMP) (EC 2.7.4.14, 2.7.4.25), encoded by PF3D7_0111500.
- ATP + CDP <=> ADP + CTP in the cytosol. nucleoside-diphosphate kinase (ATP:CDP) (EC 2.7.4.6), encoded by NDK or PF3D7_0605600.
- CDP + Reducedthioredoxin => dCDP + H2O + Oxidizedthioredoxin in the cytosol. ribonucleoside-diphosphate reductase (CDP) (EC 1.17.4.1), encoded by PF3D7_1437200 and RNR and PF3D7_1015800 and TRX1.
- ATP + dCDP <=> ADP + dCTP in the cytosol. nucleoside-diphosphate kinase (ATP:dCDP) (EC 2.7.4.6), encoded by NDK or PF3D7_0605600.
- 7,8-Dihydrofolate + H+ + Nicotinamideadeninedinucleotidephosphate-reduced <=> Nicotinamideadeninedinucleotidephosphate + 5,6,7,8-Tetrahydrofolate in the cytosol. dihydrofolate reductase (EC 1.5.1.3), encoded by DHFR-TS.
- (S)-Dihydroorotate + Menaquinone4 => Menaquinol4 + Orotate in the mitochondria. dihydoorotic acid dehydrogenase (menaquinone4), encoded by DHODH.
- (S)-Dihydroorotate + Ubiquinone-8 => Orotate + Ubiquinol-8 in the mitochondria. dihydoorotic acid dehydrogenase (quinone8), encoded by DHODH.
- (S)-Dihydroorotate + H2O <=> N-Carbamoyl-L-aspartate + H+ in the cytosol. dihydroorotase (EC 3.5.2.3), encoded by PF3D7_1472900.
- ATP + dTMP <=> ADP + dTDP in the cytosol. dTMP kinase (EC 2.7.4.12, 2.7.4.13, 2.7.4.9), encoded by TMK.
- ATP + dTDP <=> ADP + dTTP in the cytosol. nucleoside-diphosphate kinase (ATP:dTDP) (EC 2.7.4.6), encoded by NDK or PF3D7_0605600.
- CO2 + H2O <=> H+ + Bicarbonate in the cytosol. HCO3 equilibration reaction (EC 4.2.1.1), encoded by CA.
- 2 ATP + L-Glutamine + H2O + Bicarbonate => 2 ADP + Carbamoylphosphate + L-Glutamate + 2 H+ + Phosphate in the cytosol. carbamoyl-phosphate synthase (glutamine-hydrolysing) (EC 6.3.5.5), encoded by cpsSII.
- L-Aspartate + Carbamoylphosphate => N-Carbamoyl-L-aspartate + H+ + Phosphate in the cytosol. aspartate carbamoyltransferase (EC 2.1.3.2), encoded by ATCase.
- ATP + GDP <=> ADP + GTP in the cytosol. nucleoside-diphosphate kinase (ATP:GDP) (EC 2.7.4.6), encoded by PF3D7_0605600 or NDK.
- ATP + UDP <=> ADP + UTP in the cytosol. nucleoside-diphosphate kinase (ATP:UDP) (EC 2.7.4.6), encoded by NDK or PF3D7_0605600.
- ATP + L-Glutamine + H2O + UTP => ADP + CTP + L-Glutamate + 2 H+ + Phosphate in the cytosol. CTP synthase (glutamine) (EC 6.3.4.2), encoded by CTPS.
- H+ + Orotidine5-phosphate => CO2 + UMP in the cytosol. orotidine-5'-phosphate decarboxylase (EC 4.1.1.23), encoded by OMPDC or OPRT.
- ATP + UMP <=> ADP + UDP in the cytosol. UMP kinase (EC 2.7.4.14, 2.7.4.22, 2.7.4.4), encoded by PF3D7_0111500.
- Orotidine5-phosphate + Diphosphate <=> Orotate + 5-Phospho-alpha-D-ribose1-diphosphate in the cytosol. orotate phosphoribosyltransferase (EC 2.4.2.10), encoded by OPRT or OMPDC.
- ADP + Reducedthioredoxin => dADP + H2O + Oxidizedthioredoxin in the cytosol. ribonucleoside-diphosphate reductase (ADP) (EC 1.17.4.1), encoded by PF3D7_1437200 and RNR and PF3D7_1015800 and TRX1.
- ATP + dADP <=> ADP + dATP in the cytosol. nucleoside-diphosphate kinase (ATP:dADP) (EC 2.7.4.6), encoded by NDK or PF3D7_0605600.
- GDP + Reducedthioredoxin => dGDP + H2O + Oxidizedthioredoxin in the cytosol. ribonucleoside-diphosphate reductase (GDP) (EC 1.17.4.1), encoded by PF3D7_1437200 and RNR and PF3D7_1015800 and TRX1.
- ATP + dGDP <=> ADP + dGTP in the cytosol. nucleoside-diphosphate kinase (ATP:dGDP) (EC 2.7.4.6), encoded by NDK or PF3D7_0605600.
- Reducedthioredoxin + UDP => dUDP + H2O + Oxidizedthioredoxin in the cytosol. ribonucleoside-diphosphate reductase (UDP) (EC 1.17.4.1), encoded by PF3D7_1437200 and RNR and PF3D7_1015800 and TRX1.
- ATP + dUMP <=> ADP + dUDP in the cytosol. uridylate kinase (dUMP) (EC 2.7.4.13, 2.7.4.4, 2.7.4.9), encoded by TMK.
- alpha-D-Ribose5-phosphate + Uracil <=> Pseudouridine 5 phosphate + H2O in the cytosol. pseudouridylate synthase, encoded by CBF5.